A KEGG organism pathway
Organism: Anolis carolinensis (green anole) (Eukaryotes > Animals > Reptiles > Squamata) (part 1 of 2)
The steps and any description are KEGG's general ones. This genome's genes are matched to them by orthology.

Reaction sequence 1
Step 1: Glycine <=> 5-Aminolevulinate. Succinyl-CoA + Glycine <=> 5-Aminolevulinate + CoA + CO2 (R00830, EC 2.3.1.37). Catalysed by 5-aminolevulinate synthase: alas2 (100567696), alas1 (100567706).
Step 2: 5-Aminolevulinate <=> Porphobilinogen. 2 5-Aminolevulinate <=> Porphobilinogen + 2 H2O (R00036, EC 4.2.1.24). Catalysed by porphobilinogen synthase: alad (100560889).
Step 3: Porphobilinogen <=> Hydroxymethylbilane. 4 Porphobilinogen + H2O <=> Hydroxymethylbilane + 4 Ammonia (R00084, EC 2.5.1.61). Catalysed by hydroxymethylbilane synthase: hmbs (100563965).
Step 4: Hydroxymethylbilane <=> Uroporphyrinogen III. Hydroxymethylbilane <=> Uroporphyrinogen III + H2O (R03165, EC 4.2.1.75). Catalysed by uroporphyrinogen-III synthase: uros (100559451).
Step 5: Uroporphyrinogen III <=> Coproporphyrinogen III. Uroporphyrinogen III <=> Coproporphyrinogen III + 4 CO2 (R03197, EC 4.1.1.37). Catalysed by uroporphyrinogen decarboxylase: urod (100559063).
Step 6: Coproporphyrinogen III <=> Protoporphyrinogen IX. Coproporphyrinogen III + Oxygen <=> Protoporphyrinogen IX + 2 CO2 + 2 H2O (R03220, EC 1.3.3.3). Catalysed by coproporphyrinogen III oxidase: cpox (100565041).
Step 7: Protoporphyrinogen IX <=> Protoporphyrin. Protoporphyrinogen IX + 3 Oxygen <=> Protoporphyrin + 3 Hydrogen peroxide (R03222, EC 1.3.3.4). Catalysed by protoporphyrinogen/coproporphyrinogen III oxidase: ppox (100558507).
Step 8: Protoporphyrin <=> Heme. Protoporphyrin + Fe2+ <=> Heme + 2 H+ (R00310, EC 4.98.1.1). Catalysed by protoporphyrin/coproporphyrin ferrochelatase: fech (100556005).

Reaction sequence 2
Step 1: Dimethylallyl diphosphate + Isopentenyl diphosphate <=> Geranyl diphosphate. Dimethylallyl diphosphate + Isopentenyl diphosphate <=> Diphosphate + Geranyl diphosphate (R01658, EC 2.5.1.1). Catalysed by farnesyl diphosphate synthase: fdps (100565264); geranylgeranyl diphosphate synthase, type III: ggps1 (100565156).
Step 2: Geranyl diphosphate + Isopentenyl diphosphate <=> trans,trans-Farnesyl diphosphate. Geranyl diphosphate + Isopentenyl diphosphate <=> Diphosphate + trans,trans-Farnesyl diphosphate (R02003, EC 2.5.1.10). Catalysed by farnesyl diphosphate synthase: fdps; geranylgeranyl diphosphate synthase, type III: ggps1.
Step 3: trans,trans-Farnesyl diphosphate + Isopentenyl diphosphate <=> Geranylgeranyl diphosphate. trans,trans-Farnesyl diphosphate + Isopentenyl diphosphate <=> Diphosphate + Geranylgeranyl diphosphate (R02061, EC 2.5.1.29). Catalysed by geranylgeranyl diphosphate synthase, type III: ggps1.

Reaction sequence 3 (genes listed for only part of it)
Step 1: trans,trans-Farnesyl diphosphate <=> Presqualene diphosphate. 2 trans,trans-Farnesyl diphosphate <=> Diphosphate + Presqualene diphosphate (R00702, EC 2.5.1.21). Catalysed by farnesyl-diphosphate farnesyltransferase: 100553739, 100563293.
Step 2: Presqualene diphosphate <=> Squalene. Presqualene diphosphate + NADPH + H+ <=> Diphosphate + Squalene + NADP+ (R02872, EC 2.5.1.21). Catalysed by farnesyl-diphosphate farnesyltransferase: 100553739, 100563293.
Step 3: Squalene <=> (S)-2,3-Epoxysqualene. Squalene + Oxygen + [Reduced NADPH---hemoprotein reductase] <=> (S)-2,3-Epoxysqualene + [Oxidized NADPH---hemoprotein reductase] + H2O (R02874, EC 1.14.14.17). Catalysed by squalene monooxygenase: sqle (100557553).
Step 4: (S)-2,3-Epoxysqualene <=> Lanosterol (R03199, EC 5.4.99.7). Catalysed by lanosterol synthase: lss (100558321).
Step 5: Lanosterol <=> 4,4-Dimethyl-5alpha-cholesta-8,14,24-trien-3beta-ol. Lanosterol + 3 [Reduced NADPH---hemoprotein reductase] + 3 Oxygen <=> 4,4-Dimethyl-5alpha-cholesta-8,14,24-trien-3beta-ol + Formate + 3 [Oxidized NADPH---hemoprotein reductase] + 4 H2O (R05640, EC 1.14.14.154). Catalysed by sterol 14alpha-demethylase: 100557431.
Step 6: 4,4-Dimethyl-5alpha-cholesta-8,14,24-trien-3beta-ol <=> 14-Demethyllanosterol. 14-Demethyllanosterol + NADP+ <=> 4,4-Dimethyl-5alpha-cholesta-8,14,24-trien-3beta-ol + NADPH + H+ (R05639, EC 1.3.1.70). Catalysed by Delta14-sterol reductase: tm7sf2 (100553093); Delta14-sterol reductase (lamin-B receptor): lbr (100555974).
Step 7: 14-Demethyllanosterol <=> 4alpha-Methylzymosterol-4-carboxylate. 14-Demethyllanosterol + 6 Ferrocytochrome b5 + 3 Oxygen + 6 H+ <=> 4alpha-Methylzymosterol-4-carboxylate + 6 Ferricytochrome b5 + 4 H2O (R07509, EC 1.14.18.9). Catalysed by methylsterol monooxygenase: msmo1 (100552150).
Step 8: 4alpha-Methylzymosterol-4-carboxylate <=> 3-Keto-4-methylzymosterol. 4alpha-Methylzymosterol-4-carboxylate + NADP+ <=> 3-Keto-4-methylzymosterol + NADPH + H+ + CO2 (R07494, EC 1.1.1.170). Catalysed by sterol-4alpha-carboxylate 3-dehydrogenase (decarboxylating): nsdhl (100562829).
Step 9: 3-Keto-4-methylzymosterol <=> 4alpha-Methylzymosterol. 3-Keto-4-methylzymosterol + NADPH + H+ <=> 4alpha-Methylzymosterol + NADP+ (R07495, EC 1.1.1.270). Catalysed by 17beta-estradiol 17-dehydrogenase / 3beta-hydroxysteroid 3-dehydrogenase: hsd17b7 (100556465).
Step 10: 4alpha-Methylzymosterol <=> 4alpha-Carboxy-5alpha-cholesta-8,24-dien-3beta-ol. 4alpha-Methylzymosterol + 6 Ferrocytochrome b5 + 3 Oxygen + 6 H+ <=> 4alpha-Carboxy-5alpha-cholesta-8,24-dien-3beta-ol + 6 Ferricytochrome b5 + 4 H2O (R12403, EC 1.14.18.9). Catalysed by methylsterol monooxygenase: msmo1.
Step 11: 4alpha-Carboxy-5alpha-cholesta-8,24-dien-3beta-ol <=> Zymosterone. 4alpha-Carboxy-5alpha-cholesta-8,24-dien-3beta-ol + NADP+ <=> Zymosterone + NADPH + H+ + CO2 (R12404, EC 1.1.1.170). Catalysed by sterol-4alpha-carboxylate 3-dehydrogenase (decarboxylating): nsdhl.
Step 12: Zymosterone <=> Zymosterol. Zymosterone + NADPH + H+ <=> Zymosterol + NADP+ (R12405, EC 1.1.1.270). Catalysed by 17beta-estradiol 17-dehydrogenase / 3beta-hydroxysteroid 3-dehydrogenase: hsd17b7.
Step 13: Zymosterol <=> Fecosterol. Reaction R04427. No gene is listed for this step.
Step 14: Fecosterol => Episterol. Reaction R07497. No gene is listed for this step.
Step 15: Episterol <=> 5-Dehydroepisterol. Episterol + 2 Ferrocytochrome b5 + Oxygen + 2 H+ <=> 5-Dehydroepisterol + 2 Ferricytochrome b5 + 2 H2O (R07491, EC 1.14.19.20). Catalysed by Delta7-sterol 5-desaturase: sc5d (100566753).
Step 16: 5-Dehydroepisterol <=> Ergosta-5,7,22,24(28)-tetraen-3beta-ol. Reaction R07506. No gene is listed for this step.
Step 17: Ergosta-5,7,22,24(28)-tetraen-3beta-ol <=> Ergosterol. Reaction R05641. No gene is listed for this step.
Step 18: Ergosterol => Vitamin D2. Ergosterol + hn <=> Vitamin D2 (R03677). Non-enzymatic.

Reaction sequence 4 (genes listed for only part of it)
Step 1: D-Ribulose 1,5-bisphosphate <=> 2-Phosphoglycolate + 3-Phospho-D-glycerate. Reaction R03140. No gene is listed for this step.
Step 2: 2-Phosphoglycolate <=> Glycolate. 2-Phosphoglycolate + H2O <=> Glycolate + Orthophosphate (R01334, EC 3.1.3.18). Catalysed by phosphoglycolate phosphatase: pgp (100552558).
Step 3: Glycolate + Oxygen <=> Glyoxylate + Hydrogen peroxide (R00475, EC 1.1.3.15). Catalysed by (S)-2-hydroxy-acid oxidase: hao2 (100558810), hao1 (100567243).
Step 4: Hydrogen peroxide <=> Oxygen. 2 Hydrogen peroxide <=> Oxygen + 2 H2O (R00009, EC 1.11.1.6). Catalysed by catalase: 100564271, 100564467, cat (100566382), 103279986.
Step 5: From the product of step 3: Glyoxylate + L-Glutamate <=> 2-Oxoglutarate + Glycine. Glycine + 2-Oxoglutarate <=> Glyoxylate + L-Glutamate (R00372, EC 2.6.1.44). Catalysed by alanine-glyoxylate transaminase / (R)-3-amino-2-methylpropionate-pyruvate transaminase: agxt2 (100565387); alanine-glyoxylate transaminase / serine-glyoxylate transaminase / serine-pyruvate transaminase: agxt (100559450).
Alternative to step 5: Glyoxylate => Glycine. L-Alanine + Glyoxylate <=> Pyruvate + Glycine (R00369, EC 2.6.1.44). Catalysed by alanine-glyoxylate transaminase / (R)-3-amino-2-methylpropionate-pyruvate transaminase: agxt2; alanine-glyoxylate transaminase / serine-glyoxylate transaminase / serine-pyruvate transaminase: agxt.
Step 6: Glycine <=> L-Serine. 5,10-Methylenetetrahydrofolate + Glycine + H2O <=> Tetrahydrofolate + L-Serine (R00945, EC 2.1.2.1). Catalysed by glycine hydroxymethyltransferase: shmt1 (100551834), shmt2 (100552080).
Step 7: L-Serine + Glyoxylate <=> Hydroxypyruvate + Glycine (R00588, EC 2.6.1.45). Catalysed by alanine-glyoxylate transaminase / serine-glyoxylate transaminase / serine-pyruvate transaminase: agxt.
Step 8: Hydroxypyruvate <=> D-Glycerate. D-Glycerate + NAD+ <=> Hydroxypyruvate + NADH + H+ (R01388, EC 1.1.1.81). Catalysed by glyoxylate/hydroxypyruvate reductase: grhpr (100558748). Alternatively: D-Glycerate + NADP+ <=> Hydroxypyruvate + NADPH + H+ (R01392, EC 1.1.1.79, 1.1.1.81). Catalysed by glyoxylate/hydroxypyruvate reductase: grhpr.
Step 9: D-Glycerate <=> 3-Phospho-D-glycerate. Reaction R01514. No gene is listed for this step.
Step 10: From the product of step 7: Glycine <=> Ammonia. Glycine + Tetrahydrofolate + NAD+ <=> 5,10-Methylenetetrahydrofolate + Ammonia + CO2 + NADH + H+ (R01221, EC 1.4.1.27). Catalysed by glycine cleavage system P protein (glycine dehydrogenase): gldc (100551520); dihydrolipoyl dehydrogenase: dld (100561889); glycine cleavage system T protein (aminomethyltransferase): amt (100559645); glycine cleavage system H protein: 100565290, gcsh (100566038).

Reaction sequence 5 (genes listed for only part of it)
Step 1: Acetyl-CoA <=> Acetoacetyl-CoA. 2 Acetyl-CoA <=> CoA + Acetoacetyl-CoA (R00238, EC 2.3.1.16, 2.3.1.9). Catalysed by acetyl-CoA C-acetyltransferase: acat1 (100560489), acat2 (100561414); acetyl-CoA acyltransferase 2: acaa2 (100554020); acetyl-CoA acyltransferase: hadhb (100558242); acetyl-CoA acyltransferase 1: acaa1 (100567075).
Step 2: Acetoacetyl-CoA + Acetyl-CoA <=> (S)-3-Hydroxy-3-methylglutaryl-CoA. (S)-3-Hydroxy-3-methylglutaryl-CoA + CoA <=> Acetyl-CoA + H2O + Acetoacetyl-CoA (R01978, EC 2.3.3.10). Catalysed by hydroxymethylglutaryl-CoA synthase: hmgcs2 (100559696), hmgcs1 (100559772).
Step 3: (S)-3-Hydroxy-3-methylglutaryl-CoA <=> (R)-Mevalonate. (R)-Mevalonate + CoA + 2 NADP+ <=> (S)-3-Hydroxy-3-methylglutaryl-CoA + 2 NADPH + 2 H+ (R02082, EC 1.1.1.34). Catalysed by hydroxymethylglutaryl-CoA reductase (NADPH): hmgcr (100555648).
Step 4: (R)-Mevalonate <=> (R)-5-Phosphomevalonate. Reaction R02245. No gene is listed for this step.
Step 5: (R)-5-Phosphomevalonate <=> (R)-5-Diphosphomevalonate. Reaction R03245. No gene is listed for this step.
Step 6: (R)-5-Diphosphomevalonate <=> Isopentenyl diphosphate. ATP + (R)-5-Diphosphomevalonate <=> ADP + Orthophosphate + Isopentenyl diphosphate + CO2 (R01121, EC 4.1.1.33). Catalysed by diphosphomevalonate decarboxylase: mvd (100555375).
Step 7: Isopentenyl diphosphate <=> Dimethylallyl diphosphate (R01123, EC 5.3.3.2). Catalysed by isopentenyl-diphosphate Delta-isomerase: idi1 (100559198).

Reaction sequence 6 (genes listed for only part of it)
Step 1: Acetyl-CoA + Oxaloacetate <=> Citrate. Citrate + CoA <=> Acetyl-CoA + H2O + Oxaloacetate (R00351, EC 2.3.3.1). Catalysed by citrate synthase: cs (100556301).
Step 2: Citrate <=> cis-Aconitate. Citrate <=> cis-Aconitate + H2O (R01325, EC 4.2.1.3). Catalysed by aconitate hydratase: aco1 (100555878), aco2 (100568244).
Step 3: cis-Aconitate <=> Isocitrate. Isocitrate <=> cis-Aconitate + H2O (R01900, EC 4.2.1.3). Catalysed by aconitate hydratase: aco1, aco2.
Step 4: Isocitrate <=> Glyoxylate. Reaction R00479. No gene is listed for this step.
Step 5: Acetyl-CoA + Glyoxylate => (S)-Malate. Reaction R00472 or R00473 then R10612. No gene is listed for this step.
Step 6: (S)-Malate <=> Oxaloacetate. (S)-Malate + NAD+ <=> Oxaloacetate + NADH + H+ (R00342, EC 1.1.1.37). Catalysed by malate dehydrogenase: mdh1 (100553622); malate dehydrogenase: mdh2 (100563761).

Further reactions
Obtusifoliol <=> 4alpha-Methyl-5alpha-ergosta-8,14,24(28)-trien-3beta-ol. Obtusifoliol + 3 [Reduced NADPH---hemoprotein reductase] + 3 Oxygen <=> 4alpha-Methyl-5alpha-ergosta-8,14,24(28)-trien-3beta-ol + Formate + 3 [Oxidized NADPH---hemoprotein reductase] + 4 H2O (R05731, EC 1.14.14.154). Catalysed by sterol 14alpha-demethylase: 100557431.
4alpha-Methyl-5alpha-ergosta-8,14,24(28)-trien-3beta-ol <=> 4alpha-Methylfecosterol. 4alpha-Methyl-5alpha-ergosta-8,14,24(28)-trien-3beta-ol + NADPH + H+ <=> 4alpha-Methylfecosterol + NADP+ (R07483, EC 1.3.1.70). Catalysed by Delta14-sterol reductase: tm7sf2.
4alpha-Methylfecosterol <=> 24-Methylenelophenol (R07484, EC 5.3.3.5). Catalysed by cholestenol Delta-isomerase: ebp (100564809).
Delta7-Avenasterol <=> 5-Dehydroavenasterol. Delta7-Avenasterol + 2 Ferrocytochrome b5 + Oxygen + 2 H+ <=> 5-Dehydroavenasterol + 2 Ferricytochrome b5 + 2 H2O (R07486, EC 1.14.19.20). Catalysed by Delta7-sterol 5-desaturase: sc5d.
5-Dehydroavenasterol <=> Isofucosterol (R07487, EC 1.3.1.21). Catalysed by 7-dehydrocholesterol reductase: dhcr7 (100565806).
Isofucosterol <=> beta-Sitosterol. Isofucosterol + NADPH + H+ <=> beta-Sitosterol + NADP+ (R07488, EC 1.3.1.-). Catalysed by Delta24-sterol reductase: dhcr24 (100552326).
5-Dehydroepisterol <=> 24-Methylenecholesterol (R07492, EC 1.3.1.21). Catalysed by 7-dehydrocholesterol reductase: dhcr7.
24-Methylenecholesterol <=> Campesterol. 24-Methylenecholesterol + NADPH + H+ <=> Campesterol + NADP+ (R07493, EC 1.3.1.-). Catalysed by Delta24-sterol reductase: dhcr24.
OPC8-CoA <=> trans-2-Enoyl-OPC8-CoA. OPC8-CoA + FAD <=> trans-2-Enoyl-OPC8-CoA + FADH2 (R07888, EC 1.3.3.6). Catalysed by acyl-CoA oxidase: acox3 (100560789), acox1 (100562736).
3-Oxo-OPC8-CoA <=> OPC6-CoA. OPC6-CoA + Acetyl-CoA <=> CoA + 3-Oxo-OPC8-CoA (R07891, EC 2.3.1.16). Catalysed by acetyl-CoA acyltransferase 1: acaa1.
OPC6-CoA <=> trans-2-Enoyl-OPC6-CoA. OPC6-CoA + FAD <=> trans-2-Enoyl-OPC6-CoA + FADH2 (R07892, EC 1.3.3.6). Catalysed by acyl-CoA oxidase: acox3, acox1.
3-Oxo-OPC6-CoA <=> OPC4-CoA. OPC4-CoA + Acetyl-CoA <=> CoA + 3-Oxo-OPC6-CoA (R07895, EC 2.3.1.16). Catalysed by acetyl-CoA acyltransferase 1: acaa1.
OPC4-CoA <=> trans-2-Enoyl-OPC4-CoA. OPC4-CoA + FAD <=> trans-2-Enoyl-OPC4-CoA + FADH2 (R07896, EC 1.3.3.6). Catalysed by acyl-CoA oxidase: acox3, acox1.
3-Oxo-OPC4-CoA <=> (+)-7-Isojasmonic acid CoA. (+)-7-Isojasmonic acid CoA + Acetyl-CoA <=> CoA + 3-Oxo-OPC4-CoA (R07899, EC 2.3.1.16). Catalysed by acetyl-CoA acyltransferase 1: acaa1.
Isopentenyl phosphate <=> Isopentenyl diphosphate. ATP + Isopentenyl phosphate <=> ADP + Isopentenyl diphosphate (R10093, EC 2.7.4.26). Catalysed by isopentenyl phosphate kinase: 103278744.
3-Methyl-2-oxobutanoic acid <=> L-Valine. L-Valine + 2-Oxoglutarate <=> 3-Methyl-2-oxobutanoic acid + L-Glutamate (R01214, EC 2.6.1.42). Catalysed by branched-chain amino acid aminotransferase: bcat1 (100553843), bcat2 (100564078).
(S)-3-Methyl-2-oxopentanoic acid <=> L-Isoleucine. L-Isoleucine + 2-Oxoglutarate <=> (S)-3-Methyl-2-oxopentanoic acid + L-Glutamate (R02199, EC 2.6.1.42). Catalysed by branched-chain amino acid aminotransferase: bcat1, bcat2.
L-Glutamate <=> L-Glutamyl-tRNA(Glu). tRNA(Glu) + L-Glutamate + ATP <=> L-Glutamyl-tRNA(Glu) + Diphosphate + AMP (R05578, EC 6.1.1.17). Catalysed by glutamyl-tRNA synthetase: ears2 (100554264); bifunctional glutamyl/prolyl-tRNA synthetase: eprs1 (100551657).
alpha-D-Sedoheptulopyranose 7-phosphate <=> 2-epi-5-epi-Valiolone. alpha-D-Sedoheptulopyranose 7-phosphate <=> 2-epi-5-epi-Valiolone + Orthophosphate (R10937, EC 4.2.3.152). Catalysed by 2-epi-5-epi-valiolone synthase: 100554413.
Riboflavin <=> FMN. ATP + Riboflavin <=> ADP + FMN (R00549, EC 2.7.1.26). Catalysed by riboflavin kinase: rfk (100561022).
FMN <=> FAD. ATP + FMN <=> Diphosphate + FAD (R00161, EC 2.7.7.2). Catalysed by FAD synthetase: flad1 (100552039).
4-Hydroxybenzoate + all-trans-Polyprenyl diphosphate <=> 4-Hydroxy-3-polyprenylbenzoate. all-trans-Polyprenyl diphosphate + 4-Hydroxybenzoate <=> 4-Hydroxy-3-polyprenylbenzoate + Diphosphate (R05000, EC 2.5.1.39). Catalysed by 4-hydroxybenzoate polyprenyltransferase: coq2 (100565178).
2-Methoxy-6-all-trans-polyprenyl-1,4-benzoquinol <=> 5-Methoxy-2-methyl-3-(all-trans-polyprenyl)benzene-1,4-diol. S-Adenosyl-L-methionine + 2-Methoxy-6-all-trans-polyprenyl-1,4-benzoquinol <=> S-Adenosyl-L-homocysteine + 5-Methoxy-2-methyl-3-(all-trans-polyprenyl)benzene-1,4-diol (R09737, EC 2.1.1.201). Catalysed by 2-methoxy-6-polyprenyl-1,4-benzoquinol methylase: coq5 (100556923).
D-Fructose 6-phosphate <=> D-Mannose 6-phosphate. D-Mannose 6-phosphate <=> D-Fructose 6-phosphate (R00772, EC 5.3.1.8). Catalysed by mannose-6-phosphate isomerase: mpi (100553935).
D-Mannose 6-phosphate <=> D-Mannose 1-phosphate (R01818, EC 5.4.2.8). Catalysed by phosphomannomutase: pmm1 (100557563), pmm2 (100564602).
D-Mannose 1-phosphate <=> GDP-mannose. GTP + D-Mannose 1-phosphate <=> Diphosphate + GDP-mannose (R00885, EC 2.7.7.13). Catalysed by mannose-1-phosphate guanylyltransferase: gmppa (100560421), 100561929, gmppb (100566017).
L-Methionine <=> S-Adenosyl-L-methionine. Orthophosphate + Diphosphate + S-Adenosyl-L-methionine <=> ATP + L-Methionine + H2O (R00177, EC 2.5.1.6). Catalysed by S-adenosylmethionine synthetase: mat2b (100555901), mat1a (100559997), mat2a (100567879).
L-Tryptophan <=> Tryptamine. L-Tryptophan <=> Tryptamine + CO2 (R00685, EC 4.1.1.105, 4.1.1.28). Catalysed by aromatic-L-amino-acid/L-tryptophan decarboxylase: ddc (100564794).
Amylose <=> Starch (R02110, EC 2.4.1.18). Catalysed by 1,4-alpha-glucan branching enzyme: gbe1 (100559652).
Ammonia <=> L-Glutamine. ATP + L-Glutamate + Ammonia <=> ADP + Orthophosphate + L-Glutamine (R00253, EC 6.3.1.2). Catalysed by glutamine synthetase: 100559692, glul (100561986).
Carbamoyl phosphate <=> L-Citrulline. Carbamoyl phosphate + L-Ornithine <=> Orthophosphate + L-Citrulline (R01398, EC 2.1.3.3). Catalysed by ornithine carbamoyltransferase: otc (100560179).
L-Aspartate <=> beta-Alanine. L-Aspartate <=> beta-Alanine + CO2 (R00489, EC 4.1.1.11, 4.1.1.15). Catalysed by glutamate decarboxylase: gad1 (100557248), 100559936, gad2 (100563933); sulfinoalanine decarboxylase / aspartate 1-decarboxylase: csad (100555254).
dTDP-glucose <=> dTDP-4-oxo-6-deoxy-D-glucose. dTDP-glucose <=> dTDP-4-oxo-6-deoxy-D-glucose + H2O (R06513, EC 4.2.1.46). Catalysed by dTDP-glucose 4,6-dehydratase: tgds (100557943).
Phenylpyruvate <=> L-Phenylalanine. L-Phenylalanine + 2-Oxoglutarate <=> Phenylpyruvate + L-Glutamate (R00694, EC 2.6.1.1, 2.6.1.5). Catalysed by tyrosine aminotransferase: tat (100559092); aspartate aminotransferase, cytoplasmic: got1 (100554156), got1l1 (100556143); aspartate aminotransferase, mitochondrial: got2 (100559689).
24-Methylenecholesterol <=> 24-epi-Campesterol. 24-Methylenecholesterol + NADPH + H+ <=> 24-epi-Campesterol + NADP+ (R11096, EC 1.3.1.-). Catalysed by Delta24-sterol reductase: dhcr24.
trans,trans-Farnesyl diphosphate <=> ditrans,polycis-Polyprenyl diphosphate. trans,trans-Farnesyl diphosphate + n Isopentenyl diphosphate <=> ditrans,polycis-Polyprenyl diphosphate + n Diphosphate (R05556, EC 2.5.1.87). Catalysed by ditrans,polycis-polyprenyl diphosphate synthase: dhdds (100552810); dehydrodolichyl diphosphate syntase complex subunit NUS1: nus1 (100553689).
trans,trans-Farnesyl diphosphate <=> all-trans-Decaprenyl diphosphate. trans,trans-Farnesyl diphosphate + 7 Isopentenyl diphosphate <=> all-trans-Decaprenyl diphosphate + 7 Diphosphate (R09249, EC 2.5.1.91). Catalysed by decaprenyl-diphosphate synthase subunit 1: 100553219, pdss1 (100559597); decaprenyl-diphosphate synthase subunit 2: pdss2 (100561155).
trans,trans-Farnesyl diphosphate <=> S-Farnesyl protein. trans,trans-Farnesyl diphosphate + Protein-cysteine <=> S-Farnesyl protein + Diphosphate (R09844, EC 2.5.1.58). Catalysed by protein farnesyltransferase subunit beta: fntb (100559827); protein farnesyltransferase/geranylgeranyltransferase type-1 subunit alpha: fnta (100561851).
S-Farnesyl protein <=> Protein C-terminal S-farnesyl-L-cysteine. S-Farnesyl protein + H2O <=> Protein C-terminal S-farnesyl-L-cysteine + Peptide (R09845, EC 3.4.24.84, 3.4.22.-). Catalysed by intramembrane prenyl-peptidase: rce1 (100556866).
Farnesylcysteine <=> 2-trans,6-trans-Farnesal. Farnesylcysteine + Oxygen + H2O <=> 2-trans,6-trans-Farnesal + L-Cysteine + Hydrogen peroxide (R09562, EC 1.8.3.5, 1.8.3.6). Catalysed by prenylcysteine oxidase / farnesylcysteine lyase: pcyox1 (100563966).
Lanosterol <=> 4,4-Dimethyl-5alpha-cholesta-8,14,24-trien-3beta-ol. Lanosterol + 6 Reduced ferredoxin + 6 H+ + 3 Oxygen <=> 4,4-Dimethyl-5alpha-cholesta-8,14,24-trien-3beta-ol + Formate + 6 Oxidized ferredoxin + 4 H2O (R12323, EC 1.14.15.36). Catalysed by sterol 14alpha-demethylase: 100557431.
Zymosterol <=> 5alpha-Cholest-8-en-3beta-ol. Zymosterol + NADPH + H+ <=> 5alpha-Cholest-8-en-3beta-ol + NADP+ (R07498, EC 1.3.1.72). Catalysed by Delta24-sterol reductase: dhcr24.
Acyl-carrier protein + Malonyl-CoA <=> Malonyl-[acyl-carrier protein]. Malonyl-CoA + Acyl-carrier protein <=> CoA + Malonyl-[acyl-carrier protein] (R01626, EC 2.3.1.39). Catalysed by [acyl-carrier-protein] S-malonyltransferase: mcat (100557820).
Acetyl-CoA + Oxaloacetate <=> Citrate. ATP + Citrate + CoA <=> ADP + Orthophosphate + Acetyl-CoA + Oxaloacetate (R00352, EC 2.3.3.8). Catalysed by ATP citrate (pro-S)-lyase: acly (100557175).
Acetyl-CoA <=> Malonyl-CoA. ATP + Acetyl-CoA + HCO3- <=> ADP + Orthophosphate + Malonyl-CoA (R00742, EC 6.4.1.2). Catalysed by acetyl-CoA carboxylase / biotin carboxylase 2: acacb (100566852); acetyl-CoA carboxylase / biotin carboxylase 1: acaca (100564414).
Acetaldehyde <=> Acetate. Acetaldehyde + NAD+ + H2O <=> Acetate + NADH + H+ (R00710, EC 1.2.1.3). Catalysed by aldehyde dehydrogenase (NAD+): aldh2 (100558165), aldh16a1 (100562701), 100562914; aldehyde dehydrogenase family 9 member A1: aldh9a1 (100555336); aldehyde dehydrogenase family 7 member A1: aldh7a1 (100560663).
Acetate <=> Acetyl-CoA. ATP + Acetate + CoA <=> AMP + Diphosphate + Acetyl-CoA (R00235, EC 6.2.1.1). Catalysed by acetyl-CoA synthetase: 100554852, acss2 (100560646), acss1 (100561615).
Propanoyl-CoA + Acetyl-CoA <=> 2-Methylacetoacetyl-CoA. Propanoyl-CoA + Acetyl-CoA <=> CoA + 2-Methylacetoacetyl-CoA (R00927, EC 2.3.1.16). Catalysed by acetyl-CoA acyltransferase 2: acaa2; acetyl-CoA acyltransferase: hadhb; acetyl-CoA acyltransferase 1: acaa1.
cis-beta-D-Glucosyl-2-hydroxycinnamate <=> cis-2-Hydroxycinnamate. cis-beta-D-Glucosyl-2-hydroxycinnamate + H2O <=> cis-2-Hydroxycinnamate + D-Glucose (R04998, EC 3.2.1.21). Catalysed by beta-glucosidase: 103280967; beta-glucosidase: lctl (100557693).
Acetaldehyde <=> Acetate. Acetaldehyde + NADP+ + H2O <=> Acetate + NADPH + H+ (R00711, EC 1.2.1.5). Catalysed by aldehyde dehydrogenase (NAD(P)+): 100558516, 100559308, aldh3b1 (100559631).
Very-long-chain acyl-CoA + Malonyl-CoA <=> Very-long-chain 3-oxoacyl-CoA. Very-long-chain acyl-CoA + Malonyl-CoA <=> Very-long-chain 3-oxoacyl-CoA + CO2 + CoA (R10825, EC 2.3.1.199). Catalysed by elongation of very long chain fatty acids protein 6: elovl6 (100555143); elongation of very long chain fatty acids protein 2: elovl2 (100558809); elongation of very long chain fatty acids protein 5: elovl5 (100552106); elongation of very long chain fatty acids protein 1: elovl1 (100556512); elongation of very long chain fatty acids protein 4: elovl4 (100558520); elongation of very long chain fatty acids protein 7: elovl7 (100552766).
Malonyl-CoA <=> Dodecanoyl-[acyl-carrier protein]. Malonyl-CoA + Acetyl-CoA <=> Dodecanoyl-[acyl-carrier protein] (R11671). Catalysed by [acyl-carrier-protein] S-malonyltransferase: mcat.
4-Hydroxybenzoate + all-trans-Nonaprenyl diphosphate <=> 3-Nonaprenyl-4-hydroxybenzoate. all-trans-Nonaprenyl diphosphate + 4-Hydroxybenzoate <=> Diphosphate + 3-Nonaprenyl-4-hydroxybenzoate (R07273, EC 2.5.1.39). Catalysed by 4-hydroxybenzoate polyprenyltransferase: coq2.
(9Z,12Z,15Z)-Octadecatrienoic acid <=> Stearidonic acid. (9Z,12Z,15Z)-Octadecatrienoic acid + Reduced acceptor + Oxygen <=> Stearidonic acid + Acceptor + 2 H2O (R07861, EC 1.14.19.-). Catalysed by acyl-CoA 6-desaturase (Delta-6 desaturase): fads2 (100551818).
L-Aspartate <=> Oxaloacetate. L-Aspartate + 2-Oxoglutarate <=> Oxaloacetate + L-Glutamate (R00355, EC 2.6.1.1). Catalysed by aspartate aminotransferase, cytoplasmic: got1, got1l1; aspartate aminotransferase, mitochondrial: got2.
Pyruvate <=> Phosphoenolpyruvate. ATP + Pyruvate <=> ADP + Phosphoenolpyruvate (R00200, EC 2.7.1.40). Catalysed by pyruvate kinase: pkm (100567220).
Pyruvate <=> Acetyl-CoA. Pyruvate + CoA + NAD+ <=> Acetyl-CoA + CO2 + NADH + H+ (R00209, EC 1.2.1.104). Catalysed by pyruvate dehydrogenase E1 component subunit alpha: pdha1 (100567971); pyruvate dehydrogenase E1 component subunit beta: pdhb (100559917); dihydrolipoyl dehydrogenase: dld; pyruvate dehydrogenase E2 component (dihydrolipoyllysine-residue acetyltransferase): dlat (100552364).
Oxaloacetate <=> Phosphoenolpyruvate. GTP + Oxaloacetate <=> GDP + Phosphoenolpyruvate + CO2 (R00431, EC 4.1.1.32). Catalysed by phosphoenolpyruvate carboxykinase (GTP): pck1 (100553923), pck2 (100557794).
Oxaloacetate <=> Phosphoenolpyruvate. ITP + Oxaloacetate <=> IDP + Phosphoenolpyruvate + CO2 (R00726, EC 4.1.1.32). Catalysed by phosphoenolpyruvate carboxykinase (GTP): pck1, pck2.
Sinapyl alcohol <=> Syringyl lignin (R03919, EC 1.11.1.7). Catalysed by peroxiredoxin 6: prdx6 (100551732).
3,4-Dihydroxy-L-phenylalanine <=> Dopamine. 3,4-Dihydroxy-L-phenylalanine <=> Dopamine + CO2 (R02080, EC 4.1.1.28). Catalysed by aromatic-L-amino-acid/L-tryptophan decarboxylase: ddc.
Dopamine <=> 3,4-Dihydroxyphenylacetaldehyde. Dopamine + H2O + Oxygen <=> 3,4-Dihydroxyphenylacetaldehyde + Ammonia + Hydrogen peroxide (R04300, EC 1.4.3.21, 1.4.3.4). Catalysed by monoamine oxidase: maoa (100564182), 100564380; primary-amine oxidase: 100552532, 103279214.
L-Tyrosine <=> 3-(4-Hydroxyphenyl)pyruvate. L-Tyrosine + H2O + Oxygen <=> 3-(4-Hydroxyphenyl)pyruvate + Ammonia + Hydrogen peroxide (R00729, EC 1.4.3.2). Catalysed by L-amino-acid oxidase: 100563852, 100566795, 100566990, 100567189.
L-Tyrosine <=> 3,4-Dihydroxy-L-phenylalanine. L-Tyrosine + Oxygen <=> 3,4-Dihydroxy-L-phenylalanine + H2O (R00731, EC 1.14.18.1). Catalysed by tyrosinase: tyr (100552257).
L-Tyrosine <=> 3-(4-Hydroxyphenyl)pyruvate. L-Tyrosine + 2-Oxoglutarate <=> 3-(4-Hydroxyphenyl)pyruvate + L-Glutamate (R00734, EC 2.6.1.1, 2.6.1.5). Catalysed by tyrosine aminotransferase: tat; aspartate aminotransferase, cytoplasmic: got1, got1l1; aspartate aminotransferase, mitochondrial: got2.
L-Tyrosine <=> Tyramine. L-Tyrosine <=> Tyramine + CO2 (R00736, EC 4.1.1.28). Catalysed by aromatic-L-amino-acid/L-tryptophan decarboxylase: ddc.
Tyramine <=> Dopamine. Tyramine + Oxygen + NADH + H+ <=> Dopamine + NAD+ + H2O (R02383, EC 1.14.18.1). Catalysed by tyrosinase: tyr.
L-Tyrosine <=> 3,4-Dihydroxy-L-phenylalanine. L-Tyrosine + Tetrahydrobiopterin + Oxygen <=> 3,4-Dihydroxy-L-phenylalanine + 4a-Hydroxytetrahydrobiopterin (R07212, EC 1.14.16.2). Catalysed by tyrosine 3-monooxygenase: th (100561541), 100562555.
Coniferyl alcohol <=> Guaiacyl lignin (R02596, EC 1.11.1.7). Catalysed by peroxiredoxin 6: prdx6.
4-Coumaryl alcohol <=> p-Hydroxyphenyl lignin (R04007, EC 1.11.1.7). Catalysed by peroxiredoxin 6: prdx6.
Dimethylallyl diphosphate <=> tRNA containing 6-isopentenyladenosine. Dimethylallyl diphosphate + tRNA adenine <=> Diphosphate + tRNA containing 6-isopentenyladenosine (R01122, EC 2.5.1.75). Catalysed by tRNA dimethylallyltransferase: trit1 (100555950).
Menaquinone <=> Menaquinol. Menaquinone + H+ + NADH <=> Menaquinol + NAD+ (R02964, EC 1.6.5.2). Catalysed by NAD(P)H dehydrogenase (quinone): nqo1 (100561335).
Menaquinol <=> 2,3-Epoxymenaquinone. 2,3-Epoxymenaquinone + Gla protein + H2O <=> Menaquinol + Gla protein precursor + CO2 + Oxygen (R09991, EC 4.1.1.90). Catalysed by vitamin K-dependent gamma-carboxylase: ggcx (100555036).
Menaquinone <=> 2,3-Epoxymenaquinone. 2,3-Epoxymenaquinone + Dithiothreitol <=> Menaquinone + Oxidized dithiothreitol + H2O (R09992, EC 1.17.4.4). Catalysed by vitamin-K-epoxide reductase (warfarin-sensitive): vkorc1 (100555617).
Phylloquinol <=> Phylloquinone. Phylloquinone + NADH + H+ <=> Phylloquinol + NAD+ (R03816, EC 1.6.5.2). Catalysed by NAD(P)H dehydrogenase (quinone): nqo1.
Phylloquinone <=> Vitamin K1 epoxide. Phylloquinone + Oxidized dithiothreitol + H2O <=> Vitamin K1 epoxide + Dithiothreitol (R03511, EC 1.17.4.4). Catalysed by vitamin-K-epoxide reductase (warfarin-sensitive): vkorc1.
Phylloquinol <=> Vitamin K1 epoxide. Gla protein + Vitamin K1 epoxide + H2O <=> Gla protein precursor + Phylloquinol + CO2 + Oxygen (R05144, EC 4.1.1.90). Catalysed by vitamin K-dependent gamma-carboxylase: ggcx.
L-Histidine <=> Histamine. L-Histidine <=> Histamine + CO2 (R01167, EC 4.1.1.22). Catalysed by histidine decarboxylase: hdc (100558434).
2-Oxoglutarate <=> Succinyl-CoA. 2-Oxoglutarate + CoA + NAD+ <=> Succinyl-CoA + CO2 + NADH + H+ (R08549, EC 1.2.1.105). Catalysed by 2-oxoglutarate dehydrogenase E1 component: ogdh (100554697), ogdhl (100559079); dihydrolipoyl dehydrogenase: dld; 2-oxoglutarate dehydrogenase E2 component (dihydrolipoamide succinyltransferase): dlst (100553287).
L-Glutamate <=> L-Glutamyl 5-phosphate. ATP + L-Glutamate <=> ADP + L-Glutamyl 5-phosphate (R00239, EC 2.7.2.11). Catalysed by delta-1-pyrroline-5-carboxylate synthetase: aldh18a1 (100563206).
Uroporphyrinogen I <=> Coproporphyrinogen I. Uroporphyrinogen I <=> Coproporphyrinogen I + 4 CO2 (R04972, EC 4.1.1.37). Catalysed by uroporphyrinogen decarboxylase: urod.
Coproporphyrinogen III <=> Coproporphyrin III. Coproporphyrinogen III + 3 Oxygen <=> Coproporphyrin III + 3 Hydrogen peroxide (R04178, EC 1.3.3.15). Catalysed by protoporphyrinogen/coproporphyrinogen III oxidase: ppox.
Heme <=> Biliverdin. Heme + 3 [Reduced NADPH---hemoprotein reductase] + 3 Oxygen <=> Biliverdin + CO + Fe2+ + 3 [Oxidized NADPH---hemoprotein reductase] + 3 H2O (R00311, EC 1.14.14.18). Catalysed by heme oxygenase 1: hmox1 (100555210).
Heme <=> Heme O. Heme + H2O + trans,trans-Farnesyl diphosphate <=> Heme O + Diphosphate (R07411, EC 2.5.1.141). Catalysed by heme o synthase: 100555255.
Heme O <=> Heme A. Heme O + H2O + 2 Acceptor <=> Heme A + 2 Reduced acceptor (R07412, EC 1.17.99.9). Catalysed by heme a synthase: cox15 (100563985).
3-Phospho-D-glycerate <=> 3-Phospho-D-glyceroyl phosphate. ATP + 3-Phospho-D-glycerate <=> ADP + 3-Phospho-D-glyceroyl phosphate (R01512, EC 2.7.2.3). Catalysed by phosphoglycerate kinase: pgk1 (100553337).
3-Phospho-D-glycerate <=> 3-Phosphonooxypyruvate. 3-Phospho-D-glycerate + NAD+ <=> 3-Phosphonooxypyruvate + NADH + H+ (R01513, EC 1.1.1.95). Catalysed by D-3-phosphoglycerate dehydrogenase / 2-oxoglutarate reductase: phgdh (100559897).
L-Serine <=> Pyruvate. L-Serine <=> Pyruvate + Ammonia (R00220, EC 4.3.1.17, 4.3.1.19). Catalysed by threonine dehydratase: 100558175; L-serine/L-threonine ammonia-lyase: sdsl (100554833), sds (100561268).
O-Phospho-L-serine <=> 3-Phosphonooxypyruvate. O-Phospho-L-serine + 2-Oxoglutarate <=> 3-Phosphonooxypyruvate + L-Glutamate (R04173, EC 2.6.1.52). Catalysed by phosphoserine aminotransferase: psat1 (100565357).
L-Serine <=> L-Cysteine. L-Serine + Hydrogen sulfide <=> L-Cysteine + H2O (R00891, EC 4.2.1.22). Catalysed by cystathionine beta-synthase: cbs (100566358), 100566739.
L-Serine <=> L-Cystathionine. L-Serine + L-Homocysteine <=> L-Cystathionine + H2O (R01290, EC 4.2.1.22). Catalysed by cystathionine beta-synthase: cbs, 100566739.
L-Cystathionine <=> L-Cysteine. L-Cystathionine + H2O <=> L-Cysteine + Ammonia + 2-Oxobutanoate (R01001, EC 4.4.1.1). Catalysed by cystathionine gamma-lyase: cth (100555553).
L-Cystathionine <=> L-Homocysteine. L-Cystathionine + H2O <=> L-Homocysteine + Ammonia + Pyruvate (R01286, EC 4.4.1.13). Catalysed by kynurenine---oxoglutarate transaminase / cysteine-S-conjugate beta-lyase / glutamine---phenylpyruvate transaminase: kyat3 (100555601).
L-Homocysteine <=> L-Methionine. 5-Methyltetrahydrofolate + L-Homocysteine <=> Tetrahydrofolate + L-Methionine (R00946, EC 2.1.1.13). Catalysed by 5-methyltetrahydrofolate--homocysteine methyltransferase: mtr (100555904).
2-Oxo-5-methylthiopentanoic acid <=> Homomethionine. 2-Oxo-5-methylthiopentanoic acid + L-Amino acid <=> Homomethionine + 2-Oxo acid (R08622, EC 2.6.1.-). Catalysed by branched-chain amino acid aminotransferase: bcat1, bcat2.
L-Homocysteine <=> L-Methionine. Betaine + L-Homocysteine <=> N,N-Dimethylglycine + L-Methionine (R02821, EC 2.1.1.5). Catalysed by betaine-homocysteine S-methyltransferase: 100558455.
D-Glycerate <=> 2-Phospho-D-glycerate. D-Glycerate + ATP <=> 2-Phospho-D-glycerate + ADP (R08572, EC 2.7.1.165). Catalysed by glycerate 2-kinase: glyctk (100558398).
2-Phospho-D-glycerate <=> Phosphoenolpyruvate. 2-Phospho-D-glycerate <=> Phosphoenolpyruvate + H2O (R00658, EC 4.2.1.11). Catalysed by enolase 1/2/3: 100558960, eno1 (100564491), eno2 (100566193), eno3 (100567956); enolase 4: eno4 (100558290).
2-Phospho-D-glycerate <=> 3-Phospho-D-glycerate (R01518, EC 5.4.2.11). Catalysed by 2,3-bisphosphoglycerate-dependent phosphoglycerate mutase: pgam1 (100559697), pgam2 (100567602); bisphosphoglycerate/phosphoglycerate mutase: bpgm (100564984).
Ammonia <=> L-Glutamine. L-Glutamine + H2O <=> L-Glutamate + Ammonia (R00256, EC 3.5.1.2). Catalysed by glutaminase: gls2 (100555126), gls (100558790).
L-Proline <=> (S)-1-Pyrroline-5-carboxylate. L-Proline + NAD+ <=> (S)-1-Pyrroline-5-carboxylate + NADH + H+ (R01248, EC 1.5.1.2). Catalysed by pyrroline-5-carboxylate reductase: pycr1 (100552116), pycr3 (100567221).
L-Proline <=> (S)-1-Pyrroline-5-carboxylate. L-Proline + NADP+ <=> (S)-1-Pyrroline-5-carboxylate + NADPH + H+ (R01251, EC 1.5.1.2). Catalysed by pyrroline-5-carboxylate reductase: pycr1, pycr3.
L-Proline <=> (S)-1-Pyrroline-5-carboxylate. L-Proline + Quinone <=> (S)-1-Pyrroline-5-carboxylate + Hydroquinone (R01253, EC 1.5.5.2). Catalysed by proline dehydrogenase: prodh (100554382).
ATP + Glycerol <=> ADP + sn-Glycerol 3-phosphate (R00847, EC 2.7.1.30). Catalysed by glycerol kinase: gk (100558273).
ATP + Glycerone <=> ADP + Glycerone phosphate (R01011, EC 2.7.1.29). Catalysed by triose/dihydroxyacetone kinase / FAD-AMP lyase (cyclizing): tkfc (100553788).
ADP <=> ATP. ATP + H2O <=> ADP + Orthophosphate (R00086, EC 3.6.1.15, 3.6.1.5, 3.6.1.-). Catalysed by adenosinetriphosphatase: entpd2 (100561926); apyrase: entpd1 (100553564), entpd3 (100561052), entpd8 (103281931); nucleoside-triphosphatase: ntpcr (100565747).
ATP + 1-Acylglycerol <=> ADP + 1-Acyl-sn-glycerol 3-phosphate (R02757, EC 2.7.1.94). Catalysed by acylglycerol kinase: agk (100557026).
Links 1-Acylglycerol and Glycerol. 1-Acylglycerol + H2O <=> Glycerol + Fatty acid (R01351, EC 3.1.1.23). Catalysed by acylglycerol lipase: mgll (100559580); abhydrolase domain-containing protein 16A: abhd16a (100554840).
Links Glycerol and D-Glyceraldehyde. Glycerol + NAD+ <=> D-Glyceraldehyde + NADH + H+ (R01036, EC 1.1.1.21). Catalysed by aldehyde reductase: 100564587, 100564788.
Links D-Glyceraldehyde and D-Glycerate. D-Glyceraldehyde + NAD+ + H2O <=> D-Glycerate + NADH + H+ (R01752, EC 1.2.1.3). Catalysed by aldehyde dehydrogenase (NAD+): aldh2, aldh16a1, 100562914; aldehyde dehydrogenase family 9 member A1: aldh9a1; aldehyde dehydrogenase family 7 member A1: aldh7a1.
Links Glycerol and Triacylglycerol. Glycerol + Fatty acid <=> Triacylglycerol (R01350, EC 3.1.1.34). Catalysed by lipoprotein lipase: lpl (100556298).
Links Triacylglycerol and 1,2-Diacyl-sn-glycerol. Triacylglycerol + H2O <=> 1,2-Diacyl-sn-glycerol + Fatty acid (R02250, EC 3.1.1.3). Catalysed by bile salt-stimulated lipase: cel (100566622); patatin-like phospholipase domain-containing protein 3: 100557029; pancreatic lipase-related protein 1: 100555866; pancreatic lipase-related protein 2: 100559080; pancreatic lipase-related protein 3: 100558884; patatin-like phospholipase domain-containing protein 2: pnpla2 (100551847); hepatic triacylglycerol lipase: lipc (100556018); endothelial lipase: lipg (100555250).
1,2-Diacyl-sn-glycerol <=> Phosphatidate. Phosphatidate + H2O <=> 1,2-Diacyl-sn-glycerol + Orthophosphate (R02239, EC 3.1.3.4). Catalysed by phospholipid phosphatase: plpp3 (100552130), plpp2 (100552631), 100557280, plpp1 (100562534); phosphatidate phosphatase LPIN: lpin3 (100559740), lpin1 (100562132), lpin2 (100566027); diacylglycerol diphosphate phosphatase / phosphatidate phosphatase: plpp5 (100555364), plpp4 (100565428).
Phosphatidylserine <=> Phosphatidylethanolamine. Phosphatidylserine <=> Phosphatidylethanolamine + CO2 (R02055, EC 4.1.1.65). Catalysed by phosphatidylserine decarboxylase: pisd (103281628).
Phosphatidylethanolamine <=> Phosphatidate. Phosphatidylethanolamine + H2O <=> Ethanolamine + Phosphatidate (R02051, EC 3.1.4.4). Catalysed by phospholipase D1/2: pld1 (100566734); phospholipase D3/4: pld4 (100556485), pld3 (100565580).

The pathway described above: Biosynthesis of secondary metabolites - Anolis carolinensis (green anole)
KEGG pathway acs01110
Class: Pathway map
